Exchange and demand reactions in an organism or community that the file does not name
Subsystem of 997 (emmaatlls/git_repository_emma), a genome-scale metabolic model of an organism or community that the file does not name. It holds 15 reactions.

Boundary reactions, extracellular space, both ways: Trans 4 Hydroxy L proline; Arbutin 6-phosphate; D-Galactarate; Myo-Inositol; D-Malate; Melibiose; D-Mannitol 1-phosphate; L-Rhamnose; Salicylate.

Boundary reactions, cytosol, leaves the system: 5'-deoxyribose; 5-Methylthio-5-deoxy-D-ribulose 1-phosphate; 2-Octaprenyl-6-hydroxyphenol; Heme O C49H56FeN4O5; Molybdate; (2R,4S)-2-methyl-2,3,3,4-tetrahydroxytetrahydrofuran.